One subsystem of AGORA2 Escherichia coli KTE36, a genome-scale metabolic model of Escherichia coli KTE36, version 2.01: 16 reactions and 27 genes.

reaction | equation | compartment | EC | gene rule | PMID
N-Acetylneuraminate lyase | N-acetylneuraminate -> N-acetyl-D-mannosamine + Pyruvate | cytosol | 4.1.3.3 | (WP_000224706.1 or WG3_RS00290) or (WG3_RS00290 or WP_000224706.1) | -
N-Acetyl-D-Mannosamine Kinase | N-acetyl-D-mannosamine + ATP -> N-acetyl-D-mannosamine 6-phosphate(2-) + ADP + H+ | cytosol | 2.7.1.60 | WG3_RS00305 or WP_000208999.1 | -
N-acetylmannosamine 6-phosphate epimerase | N-acetyl-D-mannosamine 6-phosphate(2-) <-> N-acetyl-D-glucosamine 6-phosphate(2-) | cytosol | 5.1.3.9 | WG3_RS00300 | -
Phosphoacetylglucosamine Mutase | N-acetyl-D-glucosamine 6-phosphate(2-) <-> N-Acetyl-D-glucosamine 1-phosphate | cytosol | 5.4.2.3 | WP_000816471.1 or WG3_RS23535 or WP_000090622.1 | -
UDP-N-Acetylglucosamine Diphosphorylase | N-Acetyl-D-glucosamine 1-phosphate + H+ + UTP -> Diphosphate + UDP-N-acetyl-alpha-D-glucosamine(2-) | cytosol | 2.7.7.23 | 1169353.3.4632_5_4.peg | -
UDP-N-acetylglucosamine 2-epimerase | UDP-N-acetyl-alpha-D-glucosamine(2-) <-> UDP-N-acetyl-D-mannosamine | cytosol | 5.1.3.14 | WG3_RS19705 or WG3_RS05910 or WP_000735124.1 or WP_000866674.1 | -
UDP-N-acetyl-D-mannosamine oxidoreductase | H2O + 2 NAD+ + UDP-N-acetyl-D-mannosamine -> 3 H+ + 2 NADH + UDP-N-acetyl-D-mannosaminouronate | cytosol | 1.1.1.336 | WG3_RS19700 or WP_000006610.1 | -
UDP-N-acetyl-D-glucosamine 2-epimerase (Hydrolysis) | H2O + UDP-N-acetyl-alpha-D-glucosamine(2-) <-> N-acetyl-D-mannosamine + H+ + UDP | cytosol | 3.2.1.183, 5.1.3.14, 5.1.3.7 | WP_000866674.1 or WP_000735124.1 or WG3_RS05910 or WG3_RS19705 | -
N-Acetyl-D-mannosamine 6-phosphate hydrolase | N-acetyl-D-mannosamine + phosphate <-> N-acetyl-D-mannosamine 6-phosphate(2-) + H2O | cytosol | - | WP_001298457.1 | -
UDP-N-Acetylglucosamine 4-Epimerase | UDP-N-acetyl-alpha-D-glucosamine(2-) <-> UDP-N-acetyl-D-galactosamine(2-) | cytosol | 5.1.3.7 | WG3_RS14160 or (WG3_RS14160 or WP_001265443.1) | -
UDP-N-acetylglucosamine acyltransferase | (R)-3-Hydroxytetradecanoyl-[acyl-carrier protein] + UDP-N-acetyl-alpha-D-glucosamine(2-) <-> acyl carrier protein + UDP-3-O-(3-hydroxytetradecanoyl)-N-acetylglucosamine | cytosol | 2.3.1.129 | WG3_RS22525 or WP_000565966.1 | -
UDP-N-acetylglucosamine 1-carboxyvinyltransferase (EC 2.5.1.7) | Phosphoenolpyruvate + UDP-N-acetyl-alpha-D-glucosamine(2-) <-> phosphate + UDP-N-acetyl-3-O-(1-carboxyvinyl)-D-glucosamine | cytosol | 2.5.1.7 | WP_000357259.1 or WG3_RS00435 | -
N-Acetylglucosamine-6-Phosphate Deacetylase | N-acetyl-D-glucosamine 6-phosphate(2-) + H2O -> Acetate + D-Glucosamine 6-phosphate | cytosol | 3.5.1.25 | WP_000271154.1 or WG3_RS14530 | -
Glucosamine-6-Phosphate Deaminase | D-Glucosamine 6-phosphate + H2O -> D-Fructose 6-phosphate + Ammonium | cytosol | 3.5.99.6 | WP_001237072.1 or WG3_RS14525 | -
Glutamine-Fructose-6-Phosphate Transaminase | D-Fructose 6-phosphate + L-glutamine -> D-Glucosamine 6-phosphate + L-glutamate | cytosol | 2.6.1.16 | 1169353.3.4631.peg | -
UDPglucosamine 4-epimerase | UDP-glucosamine <-> UDP-galactosamine | cytosol | - | WG3_RS14160 or WP_001265443.1 | -

Genes: WP_000816471.1, WG3_RS23535, WP_000090622.1, WP_000224706.1, WG3_RS00290, WP_000271154.1, WG3_RS14530, WG3_RS00300, WG3_RS00305, WP_000208999.1, WP_001298457.1, WG3_RS14160, WP_001265443.1, WP_001237072.1, WG3_RS14525, 1169353.3.4631.peg, WG3_RS19700, WP_000006610.1, WG3_RS19705, WG3_RS05910, WP_000735124.1, WP_000866674.1, WG3_RS22525, WP_000565966.1, WP_000357259.1, WG3_RS00435, 1169353.3.4632_5_4.peg

Subsystem: Aminosugar metabolism